A KEGG organism pathway
Organism: Mycobacterium canettii CIPT 140010059 (Prokaryotes > Bacteria > Actinomycetota > Mycobacterium)
The steps and any description are KEGG's general ones. This genome's genes are matched to them by orthology.
Only part of this genome's gene assignments is listed here.

Reactions
- L-Methionine => S-Adenosyl-L-methionine. Orthophosphate + Diphosphate + S-Adenosyl-L-methionine <=> ATP + L-Methionine + H2O (R00177, EC 2.5.1.6). Catalysed by S-adenosylmethionine synthetase: metK (MCAN_14081).
- cis-beta-D-Glucosyl-2-hydroxycinnamate => cis-2-Hydroxycinnamate. cis-beta-D-Glucosyl-2-hydroxycinnamate + H2O <=> cis-2-Hydroxycinnamate + D-Glucose (R04998, EC 3.2.1.21). Catalysed by beta-glucosidase: bglS (MCAN_01921).

The pathway described above: Biosynthesis of various plant secondary metabolites - Mycobacterium canettii CIPT 140010059
KEGG pathway mce00999
Class: Metabolism > Biosynthesis of other secondary metabolites
